Citric acid cycle in Bradyrhizobium yuanmingense CCBAU 05623
Subsystem of AGORA2 Bradyrhizobium yuanmingense CCBAU 05623, a genome-scale metabolic model of Bradyrhizobium yuanmingense CCBAU 05623, version 2.01. It holds 19 reactions and 22 genes.

1. aconitase (half-reaction A, Citrate hydro-lyase) (ACONTa), EC 4.2.1.3
   Citrate <-> cis-Aconitate + Water  (cytosol)
   Genes: IC58_RS19535 and unknown gene
   MetaNetX MNXR443

2. aconitase (half-reaction B, Isocitrate hydro-lyase) (ACONTb), EC 4.2.1.3
   cis-Aconitate + Water <-> Isocitrate  (cytosol)
   Genes: unknown gene and IC58_RS19535
   MetaNetX MNXR30609

3. Isocitrate lyase (ICL), EC 4.1.3.1
   Isocitrate -> glyoxylate + Succinate  (cytosol)
   Genes: IC58_RS09130
   MetaNetX MNXR31733

4. succinate dehydrogenase (SUCD1), EC 1.3.5.2
   Flavin adenine dinucleotide oxidized + Succinate <-> Flavin adenine dinucleotide reduced + Fumarate  (cytosol)
   Genes: IC58_RS13600 or IC58_RS13605 or (IC58_RS13615 and (IC58_RS37270 or IC58_RS13610 or IC58_RS37275) and unknown gene)
   MetaNetX MNXR82874

5. fumarate reductase (FRD2), EC 1.3.99.1
   Fumarate + Menaquinol 8 -> Menaquinone 8 + Succinate  (cytosol)
   Genes: (IC58_RS13610 or IC58_RS37270 or IC58_RS37275) or (IC58_RS13605 and IC58_RS13600 and unknown genes or ((IC58_RS37275 or IC58_RS13610 or IC58_RS37270) and IC58_RS13615)
   MetaNetX MNXR26704

6. succinate dehydrogenase (irreversible) (SUCDi), EC 1.3.5.2
   Ubiquinone-8 + Succinate -> Fumarate + Ubiquinol-8  (cytosol)
   Genes: (IC58_RS37275 or IC58_RS37270 or IC58_RS13610) or unknown genes and IC58_RS13605 and unknown gene and IC58_RS13600) or (IC58_RS13615 and (IC58_RS37275 or IC58_RS37270 or IC58_RS13610))
   MetaNetX MNXR69008

7. fumarate reductase (FRD3), EC 1.3.99.1
   2-Demethylmenaquinol 8 + Fumarate -> 2-Demethylmenaquinone 8 + Succinate  (cytosol)
   Genes: (IC58_RS13610 or IC58_RS37270 or IC58_RS37275) or unknown genes and IC58_RS13600 and IC58_RS13605 and unknown genes or ((IC58_RS37275 or IC58_RS13610 or IC58_RS37270) and IC58_RS13615)
   MetaNetX MNXR69006

8. succinyl-CoA synthetase (ADP-forming) (SUCOAS), EC 6.2.1.5
   ATP + Coenzyme A + Succinate <-> ADP + hydrogenphosphate + Succinyl-CoA  (cytosol)
   Genes: IC58_RS19475 and IC58_RS19465
   MetaNetX MNXR4958

9. 2-oxoglutarate synthase (rev) (OOR2r), EC 1.2.7.3
   Carbon dioxide + Reduced ferredoxin + Succinyl-CoA <-> 2-Oxoglutarate + Coenzyme A + Oxidized ferredoxin + proton  (cytosol)
   Genes: IC58_RS24380 or IC58_RS24385
   MetaNetX MNXR84838

10. 2-oxoglutarate dehydrogenase (r0163c), EC 1.2.4.2
   2-Oxoglutarate + proton + Thiamine diphosphate -> 3-Carboxy-1-hydroxypropyl-ThPP + Carbon dioxide  (cytosol)
   Genes: IC58_RS19460
   MetaNetX MNXR70375

11. 3-Carboxy-1-hydroxypropyl-ThPP:lipoamide (3CARLPDH), EC 1.2.4.2
   3-Carboxy-1-hydroxypropyl-ThPP + lipoamide <-> S-Succinyldihydrolipoamide + Thiamine diphosphate  (cytosol)
   Genes: IC58_RS19460
   MetaNetX MNXR79613

12. succinyl-CoA:enzyme N6-(dihydrolipoyl)lysine S-succinyltransferase, irreversible (r0556ci)
   dihydrolipoamide + Succinyl-CoA -> S-Succinyldihydrolipoamide + Coenzyme A  (cytosol)
   Genes: IC58_RS19450

13. fumarate reductase (FRD7), EC 1.3.99.1
   Fumarate + Ubiquinol-8 -> Ubiquinone-8 + Succinate  (cytosol)

14. Fumarase (FUM), EC 4.2.1.2
   Fumarate + Water <-> L-malate  (cytosol)
   Genes: IC58_RS30180 or IC58_RS09895
   Rhea 12463; KEGG R01082; MetaNetX MNXR99705

15. Malate Dehydrogenase (MDH), EC 1.1.1.299, 1.1.1.37
   L-malate + Nicotinamide adenine dinucleotide <-> proton + Nicotinamide adenine dinucleotide - reduced + Oxaloacetate  (cytosol)
   Genes: IC58_RS19480
   Rhea 21435; KEGG R00342; MetaNetX MNXR101439

16. Oxaloacetate synthase, reversible (OAASr), EC 2.3.3.1, 2.3.3.3, 4.1.3.7
   Citrate + Coenzyme A + proton <-> Acetyl-CoA + Water + Oxaloacetate  (cytosol)
   Genes: IC58_RS32070 or IC58_RS25410
   MetaNetX MNXR1298

17. phosphoenolpyruvate carboxykinase (PPCK), EC 4.1.1.49
   ATP + Oxaloacetate -> ADP + Carbon dioxide + Phosphoenolpyruvate  (cytosol)
   Genes: IC58_RS22885

18. malic enzyme (NAD) (ME1), EC 1.1.1.38
   L-malate + Nicotinamide adenine dinucleotide -> Carbon dioxide + Nicotinamide adenine dinucleotide - reduced + Pyruvate  (cytosol)
   Genes: IC58_RS10090 or IC58_RS01205
   MetaNetX MNXR3470

19. succinate dehyrdogenase (SUCD4), EC 1.3.99.1
   Flavin adenine dinucleotide reduced + Ubiquinone-8 <-> Flavin adenine dinucleotide oxidized + Ubiquinol-8  (cytosol)
   Genes: (IC58_RS13615 and (IC58_RS37275 or IC58_RS13610 or IC58_RS37270)) or IC58_RS13600 or IC58_RS13605
   MetaNetX MNXR84240